Strepto (27410/group-assignment-2021-Group-69420-lycopene-production-in-S.cerevisiae): Transport
Organism: an organism or community that the file does not name
152 reactions and 194 genes.
The model file names no subsystems; reactions are grouped by the subsystem or pathway that their identifiers have in BiGG, VMH, KEGG or MetaCyc, so a group may be only a fragment of its pathway.

- H+ [extracellular space] + 2 Hydroxymethyl phenol [extracellular space] <=> H+ [cytosol] + 2 Hydroxymethyl phenol [cytosol]. 2  hydroxymethyl phenol transport inout via proton symport, no gene assigned.
- H+ [extracellular space] + 2-Phosphoglycolate [extracellular space] <=> 2-Phosphoglycolate [cytosol] + H+ [cytosol]. 2 Phosphoglycolate transport inout via proton symport, no gene assigned.
- 3'-AMP [extracellular space] + H+ [extracellular space] <=> H+ [cytosol] + 3'-AMP [cytosol]. 3  AMP transport inout via proton symport, no gene assigned.
- 3'-cmp [extracellular space] + H+ [extracellular space] <=> H+ [cytosol] + 3'-cmp [cytosol]. 3  CMP transport in via proton symport, no gene assigned.
- 3'-GMP [extracellular space] + H+ [extracellular space] <=> H+ [cytosol] + 3'-GMP [cytosol]. Guanosine 3  phsophate transport inout via proton symport, no gene assigned.
- 3'-UMP [extracellular space] + H+ [extracellular space] <=> H+ [cytosol] + 3'-UMP [cytosol]. 3  UMP transport in via proton symport, no gene assigned.
- 5-Methylthio-D-ribose [extracellular space] + H+ [extracellular space] <=> 5-Methylthio-D-ribose [cytosol] + H+ [cytosol]. 5 Methylthio D ribose transport inout via proton symport, no gene assigned.
- L Arabinitol [extracellular space] <=> L Arabinitol [cytosol]. L arabinitol transport via passive diffusion, no gene assigned.
- Phosphoenolpyruvate [cytosol] + N-Acetyl-D-glucosamine [extracellular space] => N-Acetyl-D-glucosamine 6-phosphate [cytosol] + Pyruvate [cytosol]. N-Acetyl-D-glucosamine transport via PEP:Pyr PTS, encoded by (WP_003977434.1 and WP_011028656.1) or (WP_003977434.1 and WP_011028657.1).
- Acetyl-cystine-bimane [cytosol] <=> Acetyl-cystine-bimane [extracellular space]. ACYSBMNt, no gene assigned.
- Adenosine [extracellular space] + H+ [extracellular space] => Adenosine [cytosol] + H+ [cytosol]. Adenosine transport in via proton symport, encoded by WP_003973415.1.
- ATP [cytosol] + H2O [cytosol] + L-Alanine [extracellular space] => ADP [cytosol] + L-Alanine [cytosol] + H+ [cytosol] + Phosphate [cytosol]. L-alanine transport via ABC system, encoded by (WP_003976806.1 and WP_011028095.1) or (WP_003976806.1 and WP_011027307.1 and WP_011028093.1 and WP_011031487.1).
- ATP [cytosol] + H2O [cytosol] + L-Arabinose [extracellular space] => ADP [cytosol] + L-Arabinose [cytosol] + H+ [cytosol] + Phosphate [cytosol]. L-arabinose transport via ABC system (EC 3.6.3.17), encoded by WP_003978049.1 or WP_011028589.1 or (WP_011027554.1 and WP_011028590.1 and WP_161270102.1).
- L-Arabinose [extracellular space] + H+ [extracellular space] <=> L-Arabinose [cytosol] + H+ [cytosol]. L-arabinose transport via proton symport, encoded by WP_011028648.1.
- Phosphoenolpyruvate [cytosol] + Arbutin [extracellular space] => Arbutin 6-phosphate [cytosol] + Pyruvate [cytosol]. Arbutin transport via PEPPyr PTS, encoded by WP_003977434.1.
- L-Asparagine [extracellular space] + H+ [extracellular space] <=> L-Asparagine [cytosol] + H+ [cytosol]. L asparagine reversible transport via proton symport, encoded by WP_011031143.1.
- ATP [cytosol] + H2O [cytosol] + L-Aspartate [extracellular space] => ADP [cytosol] + L-Aspartate [cytosol] + H+ [cytosol] + Phosphate [cytosol]. L-aspartate transport via ABC system (EC 3.6.3.21), encoded by WP_003973246.1.
- Beta-Alanine [extracellular space] + H+ [extracellular space] => Beta-Alanine [cytosol] + H+ [cytosol]. Beta Alanine transport in via proton symport, encoded by WP_016326216.1.
- Bimane [cytosol] <=> Bimane [extracellular space]. BMNt, no gene assigned.
- ATP [cytosol] + H2O [cytosol] + Butanesulfonate [extracellular space] => ADP [cytosol] + H+ [cytosol] + Phosphate [cytosol] + Butanesulfonate [cytosol]. Butanesulfonate transport via ABC system, encoded by WP_003972825.1 and WP_161270404.1.
- ATP [cytosol] + Cadmium [cytosol] + H2O [cytosol] => ADP [cytosol] + H+ [cytosol] + Phosphate [cytosol] + Cadmium [extracellular space]. Cadmium transport out via ABC system (EC 3.6.3.46), encoded by WP_011026895.1.
- ATP [cytosol] + H2O [cytosol] + Cellobiose [extracellular space] => ADP [cytosol] + H+ [cytosol] + Phosphate [cytosol] + Cellobiose [cytosol]. Cellobiose transport via ATP transporter, encoded by WP_003973312.1.
- ATP [cytosol] + H2O [cytosol] + Choline [extracellular space] => ADP [cytosol] + Choline [cytosol] + H+ [cytosol] + Phosphate [cytosol]. Choline transport via ABC system, encoded by WP_003975879.1 or WP_003978707.1 or (WP_003975878.1 and WP_016327302.1) or (WP_003972856.1 and WP_003972858.1 and WP_011030626.1 and WP_011030627.1).
- H+ [extracellular space] + Chromate [cytosol] => H+ [cytosol] + Chromate [extracellular space]. Chromate transport out via proton antiport, no gene assigned.
- Cytosine [extracellular space] + H+ [extracellular space] => Cytosine [cytosol] + H+ [cytosol]. Cytosine transport in via proton symport, encoded by WP_003973415.1 or WP_161270445.1.
- H+ [extracellular space] + Diacetyl [cytosol] => H+ [cytosol] + Diacetyl [extracellular space]. Diacetyl transport out via proton antiport, no gene assigned.
- D-Alanine [extracellular space] + H+ [extracellular space] <=> D-Alanine [cytosol] + H+ [cytosol]. D-alanine transport via proton symport, encoded by WP_011028661.1.
- Dihydroxyacetone [extracellular space] <=> Dihydroxyacetone [cytosol]. Dihydroxyacetone transport via facilitated diffusion, no gene assigned.
- ATP [cytosol] + H2O [cytosol] + Cys-Gly [extracellular space] => ADP [cytosol] + Cys-Gly [cytosol] + H+ [cytosol] + Phosphate [cytosol]. Dipeptide transport via ABC system  cgly, encoded by WP_003973860.1 and WP_011030066.1 and WP_030864335.1.
- H+ [extracellular space] + D-Serine [extracellular space] <=> H+ [cytosol] + D-Serine [cytosol]. D-serine transport via proton symport, encoded by WP_011028661.1.
- ATP [cytosol] + H2O [cytosol] + Ethanesulfonate [extracellular space] => ADP [cytosol] + H+ [cytosol] + Phosphate [cytosol] + Ethanesulfonate [cytosol]. Ethanesulfonate transport via ABC system, encoded by WP_003972825.1 and WP_161270404.1.
- ATP [cytosol] + H2O [cytosol] + Fe2+ [extracellular space] => ADP [cytosol] + Fe2+ [cytosol] + H+ [cytosol] + Phosphate [cytosol]. Iron (II) transport via ABC system, encoded by WP_003973917.1 or WP_003976206.1 or (WP_011030362.1 and WP_011030534.1) or (WP_011031834.1 and WP_161270412.1).
- ATP [cytosol] + H2O [cytosol] + Fe3+ [extracellular space] => ADP [cytosol] + Fe3+ [cytosol] + H+ [cytosol] + Phosphate [cytosol]. Iron (III) transport via ABC system (EC 3.6.3.30), encoded by WP_011027505.1 or WP_011027507.1 or WP_011028242.1 or WP_161270386.1 or (WP_011027505.1 and WP_011027507.1) or (WP_011027505.1 and WP_011028242.1) or (WP_011027507.1 and WP_011028242.1) or (WP_011031834.1 and WP_161270412.1) or (WP_011027505.1 and WP_011027507.1 and WP_011028242.1).
- Fe3+ [extracellular space] => Fe3+ [cytosol]. Ferric iron uptake, plasma membrane, encoded by WP_003976536.1 and WP_011028244.1 and WP_011028245.1.
- ATP [cytosol] + H2O [cytosol] + 2 Citrate [extracellular space] + Fe3+ [extracellular space] => ADP [cytosol] + 2 Citrate [cytosol] + Fe3+ [cytosol] + H+ [cytosol] + Phosphate [cytosol]. Iron  III  dicitrate transport via ABC system, encoded by WP_003976122.1 or WP_011031132.1 or (WP_003978370.1 and WP_030862652.1 and WP_173668694.1).
- Phosphoenolpyruvate [cytosol] + D-Fructose [extracellular space] => D-Fructose 1-phosphate [cytosol] + Pyruvate [cytosol]. D-fructose transport via PEP:Pyr PTS, encoded by WP_003977434.1 or WP_011028822.1 or (WP_003977434.1 and WP_011028822.1).
- D-Fructose [periplasm] + H+ [periplasm] => D-Fructose [cytosol] + H+ [cytosol]. D-fructose transport in via proton symport (periplasm), encoded by WP_003971990.1.
- Fumarate [extracellular space] + H+ [extracellular space] <=> Fumarate [cytosol] + H+ [cytosol]. Fumarate reversible transport via symport, encoded by WP_003973562.1 or WP_003974451.1.
- ATP [cytosol] + H2O [cytosol] + D-Galactose [extracellular space] => ADP [cytosol] + D-Galactose [cytosol] + H+ [cytosol] + Phosphate [cytosol]. D-galactose transport via ABC system (EC 3.6.3.17), encoded by (WP_003974086.1 and WP_003978050.1) or (WP_003976583.1 and WP_003976584.1).
- D-Galactonate [extracellular space] + H+ [extracellular space] <=> D-Galactonate [cytosol] + H+ [cytosol]. D-galactonate transport via proton symport, reversible, encoded by WP_011027008.1.
- ATP [cytosol] + H2O [cytosol] + Galactomannan(n=4 repeat units mannose, alpha-1,4 man) [extracellular space] => ADP [cytosol] + H+ [cytosol] + Phosphate [cytosol] + Galactomannan(n=4 repeat units mannose, alpha-1,4 man) [cytosol]. Galactomannan transport via ABC system, encoded by WP_003973520.1 and WP_003973861.1 and WP_003973865.1 and WP_011030066.1.
- ATP [cytosol] + H2O [cytosol] + Galactomannan(n=6 repeat units mannose, alpha-1,4 man) [extracellular space] => ADP [cytosol] + H+ [cytosol] + Phosphate [cytosol] + Galactomannan(n=6 repeat units mannose, alpha-1,4 man) [cytosol]. Galactomannan transport via ABC system, encoded by WP_003973520.1 and WP_003973861.1 and WP_003973865.1 and WP_011030066.1.
- D-Galactose [extracellular space] + H+ [extracellular space] => D-Galactose [cytosol] + H+ [cytosol]. D galactose transport in via proton symport, encoded by WP_011028648.1 or WP_030870095.1.
- Phosphoenolpyruvate [cytosol] + Galactitol [extracellular space] => Galactitol 1-phosphate [cytosol] + Pyruvate [cytosol]. Galactitol transport via PEP:Pyr PTS, encoded by WP_003977434.1.
- D-Galacturonate [extracellular space] + H+ [extracellular space] <=> D-Galacturonate [cytosol] + H+ [cytosol]. D-galacturonate transport via proton symport, reversible, encoded by WP_011027008.1 or WP_011029637.1.
- Phosphoenolpyruvate [cytosol] + D-Glucosamine [extracellular space] => D-Glucosamine 6-phosphate [cytosol] + Pyruvate [cytosol]. D-glucosamine transport via PEP:Pyr PTS, encoded by WP_003977434.1 or (WP_003977434.1 and WP_011028657.1).
- ATP [cytosol] + H2O [cytosol] + Gamma-butyrobetaine [extracellular space] => ADP [cytosol] + Gamma-butyrobetaine [cytosol] + H+ [cytosol] + Phosphate [cytosol]. Gamma butyrobetaine transport in via ABC system, encoded by WP_003975879.1.
- ATP [cytosol] + H2O [cytosol] + D-Glucose [extracellular space] => ADP [cytosol] + D-Glucose [cytosol] + H+ [cytosol] + Phosphate [cytosol]. D-glucose transport via ABC system (EC 3.6.3.17), encoded by (WP_003976583.1 and WP_003976584.1) or (WP_003972375.1 and WP_003977118.1 and WP_011029022.1).
- ATP [cytosol] + H2O [cytosol] + Glucomannan (n=4 repeat units, glc beta-1,4 man) [extracellular space] => ADP [cytosol] + H+ [cytosol] + Phosphate [cytosol] + Glucomannan (n=4 repeat units, glc beta-1,4 man) [cytosol]. Glucomannan transport via ABC system, encoded by WP_003973520.1 and WP_003973861.1 and WP_003973865.1 and WP_011030066.1.
- ATP [cytosol] + H2O [cytosol] + Glucomannan (n=6 repeat units, glc beta-1,4 man) [extracellular space] => ADP [cytosol] + H+ [cytosol] + Phosphate [cytosol] + Glucomannan (n=6 repeat units, glc beta-1,4 man) [cytosol]. Glucomannan transport via ABC system, encoded by WP_003973520.1 and WP_003973861.1 and WP_003973865.1 and WP_011030066.1.
- H+ [extracellular space] + D Gluconate [extracellular space] => H+ [cytosol] + D Gluconate [cytosol]. D gluconate transport via proton symport, encoded by WP_011029989.1.
- D-Gluconate [extracellular space] + H+ [extracellular space] <=> D-Gluconate [cytosol] + H+ [cytosol]. D-gluconate transport via proton symport, reversible, encoded by WP_011029989.1.
- Phosphoenolpyruvate [cytosol] + D-Glucose [extracellular space] => D-Glucose 6-phosphate [cytosol] + Pyruvate [cytosol]. D-glucose transport via PEP:Pyr PTS, encoded by WP_003977434.1 or (WP_003975905.1 and WP_003977435.1) or (WP_003977434.1 and WP_011027113.1) or (WP_003977434.1 and WP_011028656.1) or (WP_003977435.1 and WP_011028656.1).
- D-Glucuronate [extracellular space] + H+ [extracellular space] <=> D-Glucuronate [cytosol] + H+ [cytosol]. D-glucuronate transport via proton symport, reversible, encoded by WP_011027008.1 or WP_011029637.1.
- ATP [cytosol] + H2O [cytosol] + L-Glutamine [extracellular space] => ADP [cytosol] + L-Glutamine [cytosol] + H+ [cytosol] + Phosphate [cytosol]. L-glutamine transport via ABC system (EC 3.6.3.21), encoded by WP_016327302.1 or (WP_003973710.1 and WP_173668826.1) or (WP_003973711.1 and WP_173668826.1) or (WP_003973246.1 and WP_003973248.1 and WP_003975970.1 and WP_011028495.1).
- ATP [cytosol] + H2O [cytosol] + L-Glutamate [extracellular space] => ADP [cytosol] + L-Glutamate [cytosol] + H+ [cytosol] + Phosphate [cytosol]. L-glutamate transport via ABC system (EC 3.6.3.21), encoded by WP_003973246.1 or (WP_003975970.1 and WP_173668826.1).
- L-Glutamate [extracellular space] + H+ [extracellular space] <=> L-Glutamate [cytosol] + H+ [cytosol]. L glutamate transport via proton symport  reversible, encoded by WP_003974451.1.
- ATP [cytosol] + H2O [cytosol] + Beta-1,3/1,4-glucan (Barley, n=6, Glc beta1->3,4 Glc) [extracellular space] => ADP [cytosol] + H+ [cytosol] + Phosphate [cytosol] + Beta-1,3/1,4-glucan (Barley, n=6, Glc beta1->3,4 Glc) [cytosol]. Glucan transport via ATP transporter, no gene assigned.
- ATP [cytosol] + H2O [cytosol] + Beta-1,3/1,4-glucan (Barley, n=4, Glc beta1->3,4 Glc) [extracellular space] => ADP [cytosol] + H+ [cytosol] + Phosphate [cytosol] + Beta-1,3/1,4-glucan (Barley, n=4, Glc beta1->3,4 Glc) [cytosol]. Glucan transport via ATP transporter, no gene assigned.
- L-Glutamate [extracellular space] + Sodium [extracellular space] => L-Glutamate [cytosol] + Sodium [cytosol]. Na+/glutamate symport, encoded by WP_003974451.1.
- ATP [cytosol] + H2O [cytosol] + Glycine [periplasm] => ADP [cytosol] + Glycine [cytosol] + H+ [cytosol] + Phosphate [cytosol]. Glycine transport via ABC system, encoded by WP_003977024.1 or (WP_003973246.1 and WP_011030446.1).
- ATP [cytosol] + H2O [cytosol] + Glycine betaine [extracellular space] => ADP [cytosol] + Glycine betaine [cytosol] + H+ [cytosol] + Phosphate [cytosol]. Glycine betaine transport via ABC system, encoded by WP_003975879.1 or WP_003978707.1 or (WP_003975878.1 and WP_016327302.1) or (WP_003977205.1 and WP_011027888.1) or (WP_003977205.1 and WP_011027888.1 and WP_011029895.1) or (WP_003972856.1 and WP_003972858.1 and WP_011030626.1 and WP_011030627.1).
- Glycine betaine [extracellular space] + H+ [extracellular space] <=> Glycine betaine [cytosol] + H+ [cytosol]. Glycine betaine transport via proton symport, reversible, encoded by WP_003972257.1.
- ATP [cytosol] + H2O [cytosol] + Glycerol 3-phosphate [extracellular space] => ADP [cytosol] + Glycerol 3-phosphate [cytosol] + H+ [cytosol] + Phosphate [cytosol]. Sn-Glycerol 3-phosphate transport via ABC system (EC 3.6.3.20), encoded by (WP_003976584.1 and WP_003976585.1) or (WP_003976373.1 and WP_011027190.1 and WP_161270102.1) or (WP_003977118.1 and WP_003977908.1 and WP_011028590.1) or (WP_003978324.1 and WP_011027184.1 and WP_011029527.1 and WP_161270102.1).
- Glycerol [extracellular space] => Glycerol [cytosol]. Glycerol transport via uniport (facilitated diffusion), encoded by WP_003977166.1.
- H+ [periplasm] + Hexadecanoate (n-C16:0) [periplasm] => H+ [cytosol] + Hexadecanoate (n-C16:0) [cytosol]. Hexadecanoate transport via proton symport, encoded by WP_003975011.1.
- ATP [cytosol] + H2O [cytosol] + Hexanesulfonate [extracellular space] => ADP [cytosol] + H+ [cytosol] + Phosphate [cytosol] + Hexanesulfonate [cytosol]. Hexanesulfonate transport via ABC system, encoded by WP_003972825.1 and WP_161270404.1.
- Hg2+ [extracellular space] <=> Hg2+ [cytosol]. Mercury transport, encoded by WP_011027541.1.
- ATP [cytosol] + H2O [cytosol] + L-Histidine [extracellular space] => ADP [cytosol] + H+ [cytosol] + L-Histidine [cytosol] + Phosphate [cytosol]. L-histidine transport via ABC system (EC 3.6.3.21), encoded by WP_173668826.1.
- H+ [extracellular space] + 4-Hydroxyphenylacetate [extracellular space] <=> H+ [cytosol] + 4-Hydroxyphenylacetate [cytosol]. Ydroxyphenylacetate transport in via proton symporter, encoded by WP_011028416.1.
- H+ [extracellular space] + Hydroquinone [extracellular space] <=> H+ [cytosol] + Hydroquinone [cytosol]. Hydroquinone transport inout via proton symport, no gene assigned.
- ATP [cytosol] + H2O [cytosol] + L-Isoleucine [extracellular space] => ADP [cytosol] + H+ [cytosol] + L-Isoleucine [cytosol] + Phosphate [cytosol]. L-isoleucine transport via ABC system, encoded by (WP_003976806.1 and WP_011028095.1) or (WP_003976806.1 and WP_011027307.1 and WP_011028093.1 and WP_011031487.1).
- H+ [extracellular space] + Inosine [extracellular space] => H+ [cytosol] + Inosine [cytosol]. Inosine transport in via proton symport, encoded by WP_003973415.1.
- ATP [cytosol] + H2O [cytosol] + Myo-Inositol [extracellular space] => ADP [cytosol] + H+ [cytosol] + Myo-Inositol [cytosol] + Phosphate [cytosol]. Inositol transport in via ABC transport, encoded by WP_003973570.1 and WP_003977118.1 and WP_011030240.1.
- ATP [cytosol] + H2O [cytosol] + Isethionate [extracellular space] => ADP [cytosol] + H+ [cytosol] + Phosphate [cytosol] + Isethionate [cytosol]. Isethionate transport via ABC system, encoded by WP_003972825.1 and WP_161270404.1.
- ATP [cytosol] + H2O [cytosol] + Lactose [extracellular space] => ADP [cytosol] + H+ [cytosol] + Lactose [cytosol] + Phosphate [cytosol]. Lactose transport via ABC system (import), encoded by (WP_003977289.1 and WP_011027838.1 and WP_161269995.1) or (WP_011026977.1 and WP_011026978.1 and WP_202883668.1).
- ATP [cytosol] + H2O [cytosol] + L-Cysteate [extracellular space] => ADP [cytosol] + H+ [cytosol] + Phosphate [cytosol] + L-Cysteate [cytosol]. Cysteate transport via ABC system, encoded by WP_003972825.1 and WP_161270404.1.
- ATP [cytosol] + H2O [cytosol] + L-Leucine [extracellular space] => ADP [cytosol] + H+ [cytosol] + L-Leucine [cytosol] + Phosphate [cytosol]. L-leucine transport via ABC system, encoded by (WP_003976806.1 and WP_011028095.1) or (WP_003976806.1 and WP_011027307.1 and WP_011028093.1 and WP_011031487.1).
- ATP [cytosol] + H2O [cytosol] + Laminaribiose [extracellular space] => ADP [cytosol] + H+ [cytosol] + Phosphate [cytosol] + Laminaribiose [cytosol]. Laminoribiose transport via ABC-transporter, encoded by WP_003973312.1 or (WP_003976583.1 and WP_003976584.1).
- H+ [extracellular space] + L-Malate [extracellular space] <=> H+ [cytosol] + L-Malate [cytosol]. L malate reversible transport via proton symport, encoded by WP_003973562.1 or WP_003974451.1.
- ATP [cytosol] + H2O [cytosol] + Maltose [extracellular space] => ADP [cytosol] + H+ [cytosol] + Maltose [cytosol] + Phosphate [cytosol]. Maltose transport via ABC system (EC 3.6.3.19), encoded by WP_011029041.1 or (WP_003976583.1 and WP_003976584.1) or (WP_003976584.1 and WP_003976585.1) or (WP_011030752.1 and WP_161270459.1) or (WP_003972375.1 and WP_003977118.1 and WP_011029022.1) or (WP_003973737.1 and WP_003975864.1 and WP_003976584.1) or (WP_003976584.1 and WP_003976585.1 and WP_011027548.1) or (WP_003973738.1 and WP_003976921.1 and WP_011030533.1 and WP_202492490.1).
- ATP [cytosol] + H2O [cytosol] + Maltoheptaose [extracellular space] => ADP [cytosol] + H+ [cytosol] + Maltoheptaose [cytosol] + Phosphate [cytosol]. MALTHPabc, encoded by WP_003972375.1 and WP_003977118.1 and WP_011029022.1.
- ATP [cytosol] + H2O [cytosol] + Maltohexaose [extracellular space] => ADP [cytosol] + H+ [cytosol] + Maltohexaose [cytosol] + Phosphate [cytosol]. Maltohexaose transport via ABC system, encoded by WP_003973738.1 and WP_003976921.1 and WP_011030533.1 and WP_202492490.1.
- Phosphoenolpyruvate [cytosol] + Maltose [extracellular space] => Maltose 6'-phosphate [cytosol] + Pyruvate [cytosol]. Maltose transport via PEP:Pyr PTS, encoded by WP_003977434.1 or (WP_003977434.1 and WP_011027113.1).
- ATP [cytosol] + H2O [cytosol] + Maltotriose [extracellular space] => ADP [cytosol] + H+ [cytosol] + Maltotriose [cytosol] + Phosphate [cytosol]. Maltotriose transport via ABC system (EC 3.6.3), encoded by WP_011029041.1 or (WP_003976583.1 and WP_003976584.1) or (WP_003973738.1 and WP_003976921.1 and WP_011030533.1 and WP_202492490.1).
- ATP [cytosol] + H2O [cytosol] + Mannobiose (beta-1,4) [extracellular space] => ADP [cytosol] + H+ [cytosol] + Phosphate [cytosol] + Mannobiose (beta-1,4) [cytosol]. Mannobiose transport via ABC transporter, encoded by WP_003973312.1 or (WP_003973312.1 and WP_011030659.1).
- Phosphoenolpyruvate [cytosol] + D-Mannose [extracellular space] => D-Mannose 6-phosphate [cytosol] + Pyruvate [cytosol]. D-mannose transport via PEP:Pyr PTS, encoded by WP_003977434.1.
- ATP [cytosol] + H2O [cytosol] + Mannotriose (beta-1,4) [extracellular space] => ADP [cytosol] + H+ [cytosol] + Phosphate [cytosol] + Mannotriose (beta-1,4) [cytosol]. Mannotriose transport via ABC transporter, encoded by WP_003973312.1.
- ATP [cytosol] + H2O [cytosol] + Mannotetraose [extracellular space] => ADP [cytosol] + H+ [cytosol] + Phosphate [cytosol] + Mannotetraose [cytosol]. Mannotetraose transport via ABC transporter, encoded by WP_003973312.1.
- ATP [cytosol] + H2O [cytosol] + Melibiose [extracellular space] => ADP [cytosol] + H+ [cytosol] + Melibiose [cytosol] + Phosphate [cytosol]. Melibiose transport via ABC system (import), encoded by WP_003976583.1 and WP_003976584.1.
- ATP [cytosol] + H2O [cytosol] + L-Methionine [extracellular space] => ADP [cytosol] + H+ [cytosol] + L-Methionine [cytosol] + Phosphate [cytosol]. L-methionine transport via ABC system, encoded by WP_173668826.1 or (WP_003977267.1 and WP_016325822.1) or (WP_003977267.1 and WP_016325822.1 and WP_030871141.1).
- ATP [cytosol] + H2O [cytosol] + L Methionine S oxide [extracellular space] => ADP [cytosol] + H+ [cytosol] + Phosphate [cytosol] + L Methionine S oxide [cytosol]. L methionine S oxide transport via ABC system, encoded by WP_173668826.1 or (WP_003977267.1 and WP_016325822.1 and WP_030871141.1).
- ATP [cytosol] + H2O [cytosol] + L methionine R oxide [extracellular space] => ADP [cytosol] + H+ [cytosol] + Phosphate [cytosol] + L methionine R oxide [cytosol]. L methionine R oxide transport via ABC system, encoded by WP_173668826.1 or (WP_003977267.1 and WP_016325822.1 and WP_030871141.1).
- Magnesium [extracellular space] => Magnesium [cytosol]. Magnesium transport in/out via permease (no H+), encoded by WP_011030090.1.
- ATP [cytosol] + H2O [cytosol] + Mn2+ [extracellular space] => ADP [cytosol] + H+ [cytosol] + Mn2+ [cytosol] + Phosphate [cytosol]. Manganese transport via ABC system (EC 3.6.3.35), encoded by WP_003977024.1 or WP_011028393.1 or (WP_011027145.1 and WP_011028392.1).
- H+ [extracellular space] + Mn2+ [extracellular space] => H+ [cytosol] + Mn2+ [cytosol]. Manganese transport in via proton symport, encoded by WP_161270182.1.
- ATP [cytosol] + H2O [cytosol] + Molybdate [extracellular space] => ADP [cytosol] + H+ [cytosol] + Molybdate [cytosol] + Phosphate [cytosol]. Molybdate transport via ABC system (EC 3.6.3.29), encoded by WP_004984898.1 or WP_011029176.1 or WP_011029178.1 or (WP_011029176.1 and WP_011029178.1).
- ATP [cytosol] + H2O [cytosol] + Methanesulfonate [extracellular space] => ADP [cytosol] + H+ [cytosol] + Methanesulfonate [cytosol] + Phosphate [cytosol]. Methanesulfonate transport via ABC system, encoded by WP_003972825.1 and WP_161270404.1.
- Sodium [cytosol] + 2 H+ [extracellular space] => 2 H+ [cytosol] + Sodium [extracellular space]. Sodium proton antiporter (H:NA is 2), encoded by WP_011029088.1.
- 3 H+ [cytosol] + H2O [cytosol] + Nicotinamide adenine dinucleotide phosphate - reduced [cytosol] + CO2 [periplasm] + Plastoquinone [periplasm] => Bicarbonate [cytosol] + Nicotinamide adenine dinucleotide phosphate [cytosol] + 3 H+ [periplasm] + Plastoquinol [periplasm]. Active co2 transporter facilitator (periplasm), encoded by (WP_003974343.1 and WP_003974348.1 and WP_011029757.1 and WP_011029760.1) or (WP_003974343.1 and WP_003974348.1 and WP_011029757.1 and WP_011029760.1 and WP_161270164.1).
- ATP [cytosol] + H2O [cytosol] + Nickel [extracellular space] => ADP [cytosol] + H+ [cytosol] + Nickel [cytosol] + Phosphate [cytosol]. Nickel transport via ABC system (EC 3.6.3.24), encoded by WP_003973312.1 or (WP_003971524.1 and WP_011031070.1).
- Nitrite [cytosol] + Nitrate [extracellular space] => Nitrate [cytosol] + Nitrite [extracellular space]. Nitrate transport in via nitrite antiport, encoded by WP_011026930.1.
- Phthiocerol dimycocerosate A (Mtb) [cytosol] => Phthiocerol dimycocerosate A (Mtb) [extracellular space]. Pdima translocase, no gene assigned.
- ATP [cytosol] + H2O [cytosol] + Phosphate [extracellular space] => ADP [cytosol] + H+ [cytosol] + 2 Phosphate [cytosol]. Phosphate transport via ABC system (EC 3.6.3.27), encoded by WP_003974830.1 or WP_011031202.1 or WP_161164370.1 or (WP_011031202.1 and WP_161164370.1) or (WP_011031202.1 and WP_011031203.1 and WP_161164370.1).
- ATP [cytosol] + H2O [cytosol] + L-Proline [extracellular space] => ADP [cytosol] + H+ [cytosol] + Phosphate [cytosol] + L-Proline [cytosol]. L-proline transport via ABC system, encoded by WP_003978707.1 or (WP_003975878.1 and WP_016327302.1) or (WP_003977205.1 and WP_011027888.1) or (WP_003977205.1 and WP_011027888.1 and WP_011029895.1) or (WP_003972856.1 and WP_003972858.1 and WP_011030626.1 and WP_011030627.1).
- ATP [cytosol] + H2O [cytosol] + Putrescine [extracellular space] => ADP [cytosol] + H+ [cytosol] + Phosphate [cytosol] + Putrescine [cytosol]. Putrescine transport via ABC system (EC 3.6.3.31), encoded by WP_003973357.1 or (WP_003973357.1 and WP_011028995.1 and WP_011030376.1) or (WP_003973355.1 and WP_003973357.1 and WP_003973358.1 and WP_011030376.1) or (WP_003973357.1 and WP_011030369.1 and WP_011030376.1 and WP_161270091.1).
- Putrescine [cytosol] + Agmatine [periplasm] <=> Agmatine [cytosol] + Putrescine [periplasm]. Agmatine/putrescine antiporter (periplasm), no gene assigned.
- ATP [cytosol] + H2O [cytosol] + L-Rhamnose [extracellular space] => ADP [cytosol] + H+ [cytosol] + Phosphate [cytosol] + L-Rhamnose [cytosol]. L-rhamnose transport (ATP-dependent), encoded by WP_003973519.1 and WP_003973861.1.
- N Ribosylnicotinamide C11H15N2O5 [extracellular space] => N Ribosylnicotinamide C11H15N2O5 [periplasm]. Nicotinamide riboside transport into periplasm, no gene assigned.
- N Ribosylnicotinamide C11H15N2O5 [periplasm] => N Ribosylnicotinamide C11H15N2O5 [cytosol]. Nicotinamide riboside transport, encoded by WP_003977383.1.
- Phosphoenolpyruvate [cytosol] + Salicin [extracellular space] => Pyruvate [cytosol] + Salicin 6-phosphate [cytosol]. Salicin transport via PEP:Pyr PTS, encoded by WP_003977434.1.
- ATP [cytosol] + H2O [cytosol] + L-Serine [periplasm] => ADP [cytosol] + H+ [cytosol] + Phosphate [cytosol] + L-Serine [cytosol]. L-serine transport via ABC system (periplasm), encoded by WP_003977024.1.
- H+ [extracellular space] + L-Serine [extracellular space] <=> H+ [cytosol] + L-Serine [cytosol]. L serine reversible transport via proton symport, encoded by WP_011028661.1.
- H+ [extracellular space] + Shikimate [extracellular space] <=> H+ [cytosol] + Shikimate [cytosol]. SKMt2, encoded by WP_011030268.1.
- H+ [extracellular space] + Sulfate [extracellular space] => H+ [cytosol] + Sulfate [cytosol]. Sulfate transport in via proton symport, encoded by WP_173943956.1.
- ATP [cytosol] + H2O [cytosol] + Spermidine [extracellular space] => ADP [cytosol] + H+ [cytosol] + Phosphate [cytosol] + Spermidine [cytosol]. Spermidine transport via ABC system (EC 3.6.3.31), encoded by WP_003973357.1 or (WP_011030362.1 and WP_011030369.1) or (WP_003973357.1 and WP_011028995.1 and WP_011030376.1) or (WP_003973355.1 and WP_003973357.1 and WP_003973358.1 and WP_011030376.1).
- Sulfur [extracellular space] <=> Sulfur [cytosol]. Sulfur diffusion, spontaneous (no gene).
- Phosphoenolpyruvate [cytosol] + Sucrose [extracellular space] => Pyruvate [cytosol] + Sucrose 6-phosphate [cytosol]. Sucrose transport via PEP:Pyr PTS, encoded by WP_003977434.1.
- ATP [cytosol] + H2O [cytosol] + Sulfoacetate [extracellular space] => ADP [cytosol] + H+ [cytosol] + Phosphate [cytosol] + Sulfoacetate [cytosol]. Sulfoacetate transport via ABC system, encoded by WP_003972825.1 and WP_161270404.1.
- ATP [cytosol] + H2O [cytosol] + Sulfate [extracellular space] => ADP [cytosol] + H+ [cytosol] + Phosphate [cytosol] + Sulfate [cytosol]. Sulfate transport via ABC system (EC 3.6.3.25), encoded by WP_011029176.1 or WP_011029178.1 or WP_011030362.1 or WP_011030533.1 or (WP_011028326.1 and WP_011030362.1) or (WP_011029176.1 and WP_011029178.1).
- Succinate [cytosol] + L-tartrate [extracellular space] <=> L-tartrate [cytosol] + Succinate [extracellular space]. Tartrate/succinate antiporter, encoded by WP_003978280.1.
- ATP [cytosol] + H2O [cytosol] + Taurine [extracellular space] => ADP [cytosol] + H+ [cytosol] + Phosphate [cytosol] + Taurine [cytosol]. Taurine transport via ABC system (EC 3.6.3.36), encoded by WP_003971601.1 or (WP_003972825.1 and WP_161270404.1).
- H+ [extracellular space] + L-Threonine [extracellular space] <=> H+ [cytosol] + L-Threonine [cytosol]. L threonine reversible transport via proton symport, encoded by WP_003975423.1.
- ATP [cytosol] + H2O [cytosol] + Trehalose [extracellular space] => ADP [cytosol] + H+ [cytosol] + Phosphate [cytosol] + Trehalose [cytosol]. Trehalose  transport via ABC system, encoded by WP_011029041.1 or (WP_003972375.1 and WP_003977118.1 and WP_011029022.1).
- Phosphoenolpyruvate [cytosol] + Trehalose [extracellular space] => Pyruvate [cytosol] + Alpha,alpha'-Trehalose 6-phosphate [cytosol]. Trehalose transport via PEP:Pyr PTS (EC 2.7.1.69), encoded by WP_003977434.1.
- ATP [cytosol] + H2O [cytosol] + Thiosulfate [extracellular space] => ADP [cytosol] + H+ [cytosol] + Phosphate [cytosol] + Thiosulfate [cytosol]. Thiosulfate transport via ABC system (EC 3.6.3.25), encoded by WP_011029176.1 or WP_011029178.1 or WP_011030362.1 or WP_011030533.1 or (WP_011029176.1 and WP_011029178.1).
- H+ [extracellular space] + Uracil [extracellular space] => H+ [cytosol] + Uracil [cytosol]. Uracil transport in via proton symport, encoded by WP_003971645.1 or WP_003977375.1 or WP_161270301.1.
- H+ [extracellular space] + Urate [extracellular space] <=> H+ [cytosol] + Urate [cytosol]. Urate permease, encoded by WP_003972712.1 or WP_003972715.1.
- ATP [cytosol] + H2O [cytosol] + L-Valine [extracellular space] => ADP [cytosol] + H+ [cytosol] + Phosphate [cytosol] + L-Valine [cytosol]. L-valine transport via ABC system, encoded by (WP_003976806.1 and WP_011028095.1) or (WP_003976806.1 and WP_011027307.1 and WP_011028093.1 and WP_011031487.1).
- H+ [extracellular space] + Xanthine [extracellular space] => H+ [cytosol] + Xanthine [cytosol]. Xanthine transport in via proton symport, encoded by WP_003972712.1.
- ATP [cytosol] + H2O [cytosol] + Xylotriose [extracellular space] => ADP [cytosol] + H+ [cytosol] + Phosphate [cytosol] + Xylotriose [cytosol]. Xylotriose ABC transport, no gene assigned.
- ATP [cytosol] + H2O [cytosol] + D-Xylose [extracellular space] => ADP [cytosol] + H+ [cytosol] + Phosphate [cytosol] + D-Xylose [cytosol]. D-xylose transport via ABC system, encoded by (WP_003973865.1 and WP_011030067.1) or (WP_003972375.1 and WP_003977118.1 and WP_011029022.1) or (WP_003976400.1 and WP_003976401.1 and WP_003976402.1) or (WP_003978049.1 and WP_011027125.1 and WP_161270370.1).
- ATP [cytosol] + H2O [cytosol] + Xylan (4 backbone units, 1 glcur side chain) [extracellular space] => ADP [cytosol] + H+ [cytosol] + Phosphate [cytosol] + Xylan (4 backbone units, 1 glcur side chain) [cytosol]. Oligo-xylan ABC transport, encoded by WP_003973865.1 and WP_011030067.1.
- ATP [cytosol] + H2O [cytosol] + Xylobiose [extracellular space] => ADP [cytosol] + H+ [cytosol] + Phosphate [cytosol] + Xylobiose [cytosol]. Xylobiose ABC transport, no gene assigned.
- H+ [extracellular space] + D-Xylose [extracellular space] => H+ [cytosol] + D-Xylose [cytosol]. D-xylose transport in via proton symport, encoded by WP_011028648.1.
- ATP [cytosol] + H2O [cytosol] + R Acetoin [extracellular space] => ADP [cytosol] + H+ [cytosol] + Phosphate [cytosol] + R Acetoin [cytosol]. Acetoin transport via ABC system, encoded by WP_003973151.1 and WP_011027530.1 and WP_011029129.1.
- ATP [cytosol] + H2O [cytosol] + R Acetoin [cytosol] => ADP [cytosol] + H+ [cytosol] + Phosphate [cytosol] + R Acetoin [extracellular space]. Acetoin efflux  via ABC system, encoded by WP_003973151.1 and WP_011027530.1 and WP_011029129.1.
- ATP [cytosol] + Calcium [cytosol] + H2O [cytosol] => ADP [cytosol] + H+ [cytosol] + Phosphate [cytosol] + Calcium [extracellular space]. Calcium efflux  via ABC system (EC 3.6.3, 3.6.3.8), encoded by WP_011029584.1.
- Calcium [cytosol] + H+ [extracellular space] <=> H+ [cytosol] + Calcium [extracellular space]. Calcium transport inout via proton antiporter, encoded by WP_003976857.1.
- Calcium [extracellular space] + Citrate [extracellular space] + H+ [extracellular space] => Calcium [cytosol] + Citrate [cytosol] + H+ [cytosol]. Citrate transport in via Ca complex, encoded by WP_011027933.1.
- Cadmium [cytosol] + H+ [extracellular space] + Potassium [extracellular space] => H+ [cytosol] + Potassium [cytosol] + Cadmium [extracellular space]. Cadminum transport out via antiport, encoded by WP_003972246.1.
- Potassium [cytosol] + Sodium [extracellular space] => Sodium [cytosol] + Potassium [extracellular space]. NAKtr, encoded by WP_003973241.1.
- ATP [cytosol] + H2O [cytosol] + Potassium [extracellular space] => ADP [cytosol] + H+ [cytosol] + Potassium [cytosol] + Phosphate [cytosol]. Potassium ABC transporter (EC 3.6.3.12), encoded by WP_011029186.1 or WP_011029187.1 or (WP_011029186.1 and WP_011029187.1 and WP_011029188.1).
- Potassium [extracellular space] => Potassium [cytosol]. Potassium transport via uniport (facilitated diffusion), encoded by WP_003973146.1 or WP_161270384.1.
- Zinc [cytosol] + H+ [extracellular space] + Potassium [extracellular space] => H+ [cytosol] + Potassium [cytosol] + Zinc [extracellular space]. Zinc transport out via antiport, encoded by WP_003972246.1.
- ATP [cytosol] + H2O [cytosol] + Zinc [extracellular space] => ADP [cytosol] + H+ [cytosol] + Phosphate [cytosol] + Zinc [cytosol]. Zinc transport via ABC system (EC 3.6.3.5), encoded by WP_003977024.1 or WP_011026862.1 or WP_011028393.1 or (WP_003976122.1 and WP_003976297.1 and WP_011028393.1).
- ATP [cytosol] + H2O [cytosol] + Co2+ [extracellular space] => ADP [cytosol] + Co2+ [cytosol] + H+ [cytosol] + Phosphate [cytosol]. Cobalt transport via ABC system, encoded by WP_011028281.1 or WP_011030564.1 or (WP_011030564.1 and WP_011030565.1 and WP_011030566.1).
- Co2+ [cytosol] <=> Co2+ [extracellular space]. Cobalt (Co+2) transport via diffusion (extracellular to cytoplasm), encoded by WP_011030090.1.
- ATP [cytosol] + H2O [cytosol] + Cu2+ [extracellular space] => ADP [cytosol] + Cu2+ [cytosol] + H+ [cytosol] + Phosphate [cytosol]. Copper transport via ABC system (EC 3.6.3.4), encoded by WP_011028547.1.
- ATP [cytosol] + Cu2+ [cytosol] + H2O [cytosol] => ADP [cytosol] + H+ [cytosol] + Phosphate [cytosol] + Cu2+ [extracellular space]. Copper export via ATPase (EC 3.6.3.4), encoded by WP_011026895.1 or WP_011028547.1 or WP_011029344.1.
- ATP [cytosol] + H2O [cytosol] + D-Ribose [extracellular space] => ADP [cytosol] + H+ [cytosol] + Phosphate [cytosol] + D-Ribose [cytosol]. D-ribose transport via ABC system (EC 3.6.3.17), encoded by (WP_003972411.1 and WP_011028557.1) or (WP_003972412.1 and WP_011029927.1) or (WP_003976053.1 and WP_003978049.1) or (WP_003972375.1 and WP_003977118.1 and WP_011029022.1) or (WP_003972410.1 and WP_003978049.1 and WP_161270370.1) or (WP_003976053.1 and WP_003978049.1 and WP_011028559.1).
- ATP [cytosol] + H2O [cytosol] + D-Ribose [cytosol] => ADP [cytosol] + H+ [cytosol] + Phosphate [cytosol] + D-Ribose [extracellular space]. D ribose transport out via ABC system, encoded by WP_003976053.1 and WP_003978049.1 and WP_011028559.1.

Genes: WP_003977434.1, WP_011028656.1, WP_011028657.1, WP_003973151.1, WP_011027530.1, WP_011029129.1, WP_003973415.1, WP_003976806.1, WP_011028095.1, WP_011027307.1, WP_011028093.1, WP_011031487.1, WP_003978049.1, WP_011028589.1, WP_011027554.1, WP_011028590.1, WP_161270102.1, WP_011028648.1, WP_011031143.1, WP_003973246.1, WP_016326216.1, WP_003972825.1, WP_161270404.1, WP_011029584.1, WP_003976857.1, WP_011026895.1, WP_003972246.1, WP_003973312.1, WP_003975879.1, WP_003978707.1, WP_003975878.1, WP_016327302.1, WP_003972856.1, WP_003972858.1, WP_011030626.1, WP_011030627.1, WP_011027933.1, WP_011028281.1, WP_011030564.1, WP_011030565.1, WP_011030566.1, WP_011030090.1, WP_161270445.1, WP_011028547.1, WP_011029344.1, WP_011028661.1, WP_003973860.1, WP_011030066.1, WP_030864335.1, WP_003973917.1, WP_003976206.1, WP_011030362.1, WP_011030534.1, WP_011031834.1, WP_161270412.1, WP_011027505.1, WP_011027507.1, WP_011028242.1, WP_161270386.1, WP_003976536.1, WP_011028244.1, WP_011028245.1, WP_003976122.1, WP_011031132.1, WP_003978370.1, WP_030862652.1, WP_173668694.1, WP_011028822.1, WP_003971990.1, WP_003973562.1, WP_003974451.1, WP_003974086.1, WP_003978050.1, WP_003976583.1, WP_003976584.1, WP_011027008.1, WP_003973520.1, WP_003973861.1, WP_003973865.1, WP_030870095.1, WP_011029637.1, WP_003972375.1, WP_003977118.1, WP_011029022.1, WP_011029989.1, WP_003975905.1, WP_003977435.1, WP_011027113.1, WP_003973710.1, WP_173668826.1, WP_003973711.1, WP_003973248.1, WP_003975970.1, WP_011028495.1, WP_003977024.1, WP_011030446.1, WP_003977205.1, WP_011027888.1, WP_011029895.1, WP_003972257.1, WP_003976585.1, WP_003976373.1, WP_011027190.1, WP_003977908.1, WP_003978324.1, WP_011027184.1, WP_011029527.1, WP_003977166.1, WP_003975011.1, WP_011027541.1, WP_011028416.1, WP_003973570.1, WP_011030240.1, WP_011029186.1, WP_011029187.1, WP_011029188.1, WP_003973146.1, WP_161270384.1, WP_003977289.1, WP_011027838.1, WP_161269995.1, WP_011026977.1, WP_011026978.1, WP_202883668.1, WP_011029041.1, WP_011030752.1, WP_161270459.1, WP_003973737.1, WP_003975864.1, WP_011027548.1, WP_003973738.1, WP_003976921.1, WP_011030533.1, WP_202492490.1, WP_011030659.1, WP_003977267.1, WP_016325822.1, WP_030871141.1, WP_011028393.1, WP_011027145.1, WP_011028392.1, WP_161270182.1, WP_004984898.1, WP_011029176.1, WP_011029178.1, WP_003973241.1, WP_011029088.1, WP_003974343.1, WP_003974348.1, WP_011029757.1, WP_011029760.1, WP_161270164.1, WP_003971524.1, WP_011031070.1, WP_011026930.1, WP_003974830.1, WP_011031202.1, WP_161164370.1, WP_011031203.1, WP_003973357.1, WP_011028995.1, WP_011030376.1, WP_003973355.1, WP_003973358.1, WP_011030369.1, WP_161270091.1, WP_003972411.1, WP_011028557.1, WP_003972412.1, WP_011029927.1, WP_003976053.1, WP_003972410.1, WP_161270370.1, WP_011028559.1, WP_003973519.1, WP_003977383.1, WP_011030268.1, WP_173943956.1, WP_011028326.1, WP_003978280.1, WP_003971601.1, WP_003975423.1, WP_003971645.1, WP_003977375.1, WP_161270301.1, WP_003972712.1, WP_003972715.1, WP_011030067.1, WP_003976400.1, WP_003976401.1, WP_003976402.1, WP_011027125.1, WP_011026862.1, WP_003976297.1